Path2Models BMID000000142218: Purine metabolism
Organism: Streptococcus pneumoniae SPN994038
66 reactions and 51 genes.
The model assigns no subsystems; reactions are grouped by the KEGG pathway of their KEGG reaction, so a group may be only a fragment of its pathway. Arrows are two-way because the pipeline did not curate directions.

- pyruvate + ATP ⇌ H(+) + ADP + phosphoenolpyruvate in the intracellular. ATP:pyruvate 2-O-phosphotransferase (EC 2.7.1.40), encoded by SPN994038_07940 or SPN994038_17120.
- H(+) + pyruvate + GTP ⇌ H(+) + GDP(2-) + phosphoenolpyruvate in the intracellular. GTP:pyruvate 2-O-phosphotransferase (EC 2.7.1.40), encoded by SPN994038_07940 or SPN994038_17120.
- thioredoxin + GDP(2-) ⇌ thioredoxin disulfide + H2O + dGDP in the intracellular. 2'-Deoxyguanosine 5'-diphosphate:oxidized-thioredoxin 2'-oxidoreductase (EC 1.17.4.1), encoded by SPN994038_10490 or SPN994038_10500.
- dGDP + ADP ⇌ ATP + dGMP(2-) in the intracellular. ATP:dGMP phosphotransferase (EC 2.7.4.12, 2.7.4.8), encoded by SPN994038_15160.
- H2O + dGTP(3-) ⇌ H(+) + diphosphate(3-) + dGMP(2-) in the intracellular. 2'-Deoxyguanosine 5'-triphosphate diphosphohydrolase (EC 3.5.4.25, 3.6.1.-, 3.6.1.19, 3.6.1.23, 3.6.1.55, 3.6.1.56), encoded by SPN994038_16430.
- H2O + L-glutamine zwitterion + 5-phosphoribosyl diphosphate ⇌ diphosphate(3-) + 5-phosphonato-D-ribosylaminium(1-) + L-glutamate in the intracellular. 5-phosphoribosylamine:diphosphate phospho-alpha-D-ribosyltransferase (glutamate-amidating) (EC 2.4.2.14), encoded by SPN994038_00910.
- H2O + 5'-xanthylate(2-) + ATP + L-glutamine zwitterion ⇌ 2 H(+) + diphosphate(3-) + GMP(3-) + AMP + L-glutamate in the intracellular. Xanthosine-5'-phosphate:L-glutamine amido-ligase (AMP-forming) (EC 6.3.4.1, 6.3.5.2), encoded by SPN994038_12590.
- H2O + ATP + L-glutamine zwitterion + N(2)-formyl-N(1)-(5-phospho-D-ribosyl)glycinamide(2-) ⇌ H(+) + 2-(Formamido)-N1-(5-prime-phosphoribosyl)acetamidine + ADP + L-glutamate + phosphate in the intracellular. 5'-Phosphoribosylformylglycinamide:L-glutamine amido-ligase (ADP-forming) (EC 6.3.5.3), encoded by SPN994038_00900.
- H(+) + ATP + 2-(Formamido)-N1-(5-prime-phosphoribosyl)acetamidine ⇌ H(+) + 5-amino-1-(5-phosphonato-D-ribosyl)imidazol-3-ium + ADP + phosphate in the intracellular. 2-(Formamido)-N1-(5-phosphoribosyl)acetamidine cyclo-ligase (ADP-forming) (EC 6.3.3.1), encoded by SPN994038_00920.
- 2 H(+) + 5-carboxylatoamino-1-(5-O-phosphonato-D-ribosyl)imidazole(3-) + ADP + phosphate ⇌ ATP + 5-amino-1-(5-phosphonato-D-ribosyl)imidazol-3-ium + bicarbonate in the intracellular. 5-amino-1-(5-phospho-D-ribosyl)imidazole:carbon-dioxide ligase (ADP-forming) (EC 6.3.4.18), encoded by SPN994038_00980.
- 2 H(+) + GMP(3-) + NADPH ⇌ IMP(2-) + NH4(+) + NADP(+) in the intracellular. inosine-5'-phosphate:NADP+ oxidoreductase (aminating) (EC 1.6.6.8, 1.7.1.7), encoded by SPN994038_11070.
- H(+) + IMP(2-) + L-aspartate(1-) + GTP ⇌ 2 H(+) + GDP(2-) + N(6)-(1,2-dicarboxylatoethyl)-AMP(4-) + phosphate in the intracellular. IMP:L-aspartate ligase (GDP-forming) (EC 6.3.4.4), encoded by SPN994038_00170.
- AMP + fumarate(2-) ⇌ N(6)-(1,2-dicarboxylatoethyl)-AMP(4-) in the intracellular. N6-(1,2-dicarboxyethyl)AMP AMP-lyase (fumarate-forming) (EC 4.3.2.2), encoded by SPN994038_01000.
- H(+) + GMP(3-) + ATP ⇌ GDP(2-) + ADP in the intracellular. ATP:GMP phosphotransferase (EC 2.7.4.8), encoded by SPN994038_15160.
- A 3'-phosphopolynucleotide + phosphate ⇌ GDP(2-) + A 3'-phosphopolynucleotide in the intracellular. polyribonucleotide:phosphate guanylyltransferase (EC 2.7.7.8), encoded by SPN994038_05300.
- A 3'-phosphopolynucleotide + phosphate ⇌ A 3'-phosphopolynucleotide + ADP in the intracellular. polyribonucleotide:phosphate adenylyltransferase (EC 2.7.7.8), encoded by SPN994038_05300.
- ATP + A 3'-phosphopolynucleotide ⇌ diphosphate(3-) + A 3'-phosphopolynucleotide in the intracellular. ATP:polynucleotide adenylyltransferase (EC 2.7.7.19, 2.7.7.48, 2.7.7.6), encoded by SPN994038_02510 or SPN994038_04500 or SPN994038_15150 or SPN994038_17130 or SPN994038_17140.
- A 3'-phosphopolynucleotide + GTP ⇌ diphosphate(3-) + A 3'-phosphopolynucleotide in the intracellular. GTP:RNA guanylyltransferase (DNA-directed) (EC 2.7.7.48, 2.7.7.6), encoded by SPN994038_02510 or SPN994038_04500 or SPN994038_15150 or SPN994038_17130 or SPN994038_17140.
- diphosphate(3-) + DNA ⇌ dATP + DNA in the intracellular. Deoxyadenosine 5'-triphosphate:DNA deoxynucleotidyltransferase (DNA-directed) (EC 2.7.7.7), encoded by SPN994038_00020 or SPN994038_00190 or SPN994038_00770 or SPN994038_02860 or SPN994038_06820 or SPN994038_07650 or SPN994038_07920 or SPN994038_08270 or SPN994038_08830.
- thioredoxin + ATP ⇌ thioredoxin disulfide + H2O + dATP in the intracellular. 2'-Deoxyadenosine 5'-triphosphate:oxydized-thioredoxin 2'-oxidoreductase (EC 1.17.4.2), encoded by SPN994038_02200.
- ATP + dADP ⇌ dATP + ADP in the intracellular. ATP:dADP phosphotransferase (EC 2.7.4.6), encoded by SPN994038_17120 or SPN994038_07940.
- pyruvate + dATP ⇌ H(+) + dADP + phosphoenolpyruvate in the intracellular. dATP:pyruvate 2-O-phosphotransferase (EC 2.7.1.40), encoded by SPN994038_07940 or SPN994038_17120.
- thioredoxin + ADP ⇌ thioredoxin disulfide + H2O + dADP in the intracellular. 2'-Deoxyadenosine 5'-diphosphate:oxidized-thioredoxin 2'-oxidoreductase (EC 1.17.4.1), encoded by SPN994038_10490 or SPN994038_10500.
- dADP + ADP ⇌ ATP + dAMP in the intracellular. ATP:dAMP phosphotransferase (EC 2.7.4.11, 2.7.4.3), encoded by SPN994038_02470.
- thioredoxin + GTP ⇌ thioredoxin disulfide + H2O + dGTP(3-) in the intracellular. 2'-Deoxyguanosine 5'-triphosphate:oxydized-thioredoxin 2'-oxidoreductase (EC 1.17.4.2), encoded by SPN994038_02200.
- H(+) + ATP + dGDP ⇌ dGTP(3-) + ADP in the intracellular. ATP:dGDP phosphotransferase (EC 2.7.4.6), encoded by SPN994038_17120 or SPN994038_07940.
- diphosphate(3-) + DNA ⇌ dGTP(3-) + DNA in the intracellular. Deoxyguanosine 5'-triphosphate:DNA deoxynucleotidyltransferase (DNA-directed) (EC 2.7.7.7), encoded by SPN994038_00020 or SPN994038_00190 or SPN994038_00770 or SPN994038_02860 or SPN994038_06820 or SPN994038_07650 or SPN994038_07920 or SPN994038_08270 or SPN994038_08830.
- pyruvate + dGTP(3-) ⇌ H(+) + dGDP + phosphoenolpyruvate in the intracellular. dGTP:pyruvate 2-O-phosphotransferase (EC 2.7.1.40), encoded by SPN994038_07940 or SPN994038_17120.
- adenine + 5-phosphoribosyl diphosphate ⇌ diphosphate(3-) + AMP in the intracellular. AMP:diphosphate phospho-D-ribosyltransferase (EC 2.4.2.7, 2.4.2.8), encoded by SPN994038_13740.
- 2 H(+) + diphosphate(3-) + GMP(3-) + AMP ⇌ NH4(+) + 5'-xanthylate(2-) + ATP in the intracellular. Xanthosine-5'-phosphate:ammonia ligase (AMP-forming) (EC 6.3.4.1, 6.3.5.2), encoded by SPN994038_12590.
- 2 H(+) + carbamoyl phosphate(2-) + ADP ⇌ CO(2) + NH4(+) + ATP in the intracellular. ATP:carbamate phosphotransferase (EC 2.7.2.2), encoded by SPN994038_18890.
- H(+) + NADH(2-) + 5'-xanthylate(2-) ⇌ IMP(2-) + H2O + NAD(+) in the intracellular. IMP:NAD+ oxidoreductase (EC 1.1.1.205), encoded by SPN994038_19620.
- hypoxanthine + 5-phosphoribosyl diphosphate ⇌ diphosphate(3-) + IMP(2-) in the intracellular. IMP:diphosphate phospho-D-ribosyltransferase (EC 2.4.2.8), encoded by SPN994038_00120.
- H2O + ITP(3-) ⇌ H(+) + diphosphate(3-) + IMP(2-) in the intracellular. Inosine 5'-triphosphate pyrophosphohydrolase (EC 3.6.1.-, 3.6.1.19, 3.6.1.8), encoded by SPN994038_16430.
- IMP(2-) + H2O ⇌ 5-formamido-1-(5-phospho-D-ribosyl)imidazole-4-carboxamide(2-) in the intracellular. IMP 1,2-hydrolase (decyclizing) (EC 2.1.2.3, 3.5.4.10), encoded by SPN994038_00950.
- 10-formyltetrahydrofolate(2-) + 5-amino-1-(5-phospho-D-ribosyl)imidazole-4-carboxamide(2-) ⇌ 5-formamido-1-(5-phospho-D-ribosyl)imidazole-4-carboxamide(2-) + (6S)-5,6,7,8-tetrahydrofolate in the intracellular. 10-Formyltetrahydrofolate:5'-phosphoribosyl-5-amino-4-imidazolecarboxamide formyltransferase (EC 2.1.2.3), encoded by SPN994038_00950 or SPN994038_00930 or SPN994038_10880.
- ATP + 5-amino-1-(5-phospho-D-ribosyl)imidazole-4-carboxamide(2-) + formate ⇌ 5-formamido-1-(5-phospho-D-ribosyl)imidazole-4-carboxamide(2-) + ADP + phosphate in the intracellular. 5-formaminoimidazole-4-carboxamide-1-beta-D-ribofuranosyl 5'-monophosphate synthetase (EC 6.3.4.-), encoded by SPN994038_00950.
- H(+) + N(2)-formyl-N(1)-(5-phospho-D-ribosyl)glycinamide(2-) + (6S)-5,6,7,8-tetrahydrofolate ⇌ 10-formyltetrahydrofolate(2-) + N(1)-(5-phospho-D-ribosyl)glycinamide(1-) in the intracellular. 10-Formyltetrahydrofolate:5'-phosphoribosylglycinamide formyltransferase (EC 2.1.2.2), encoded by SPN994038_00930 or SPN994038_00950 or SPN994038_10880.
- H(+) + N(1)-(5-phospho-D-ribosyl)glycinamide(1-) + ADP + phosphate ⇌ glycine + ATP + 5-phosphonato-D-ribosylaminium(1-) in the intracellular. 5-Phospho-D-ribosylamine:glycine ligase (ADP-forming) (EC 6.3.4.13), encoded by SPN994038_00960.
- hypoxanthine + D-ribose 5-phosphate ⇌ IMP(2-) + H2O in the intracellular. 5'-Inosinate phosphoribohydrolase (EC 3.2.2.12), encoded by SPN994038_00120.
- 9H-xanthine + 5-phosphoribosyl diphosphate ⇌ diphosphate(3-) + 5'-xanthylate(2-) in the intracellular. XMP:pyrophosphate phosphoribosyltransferase (EC 2.4.2.22, 2.4.2.8), encoded by SPN994038_00120 or SPN994038_16120.
- guanine + 5-phosphoribosyl diphosphate ⇌ diphosphate(3-) + GMP(3-) in the intracellular. GMP:diphosphate 5-phospho-alpha-D-ribosyltransferase (EC 2.4.2.22, 2.4.2.7, 2.4.2.8), encoded by SPN994038_00120 or SPN994038_16120 or SPN994038_13740.
- H2O + GTP ⇌ H(+) + diphosphate(3-) + GMP(3-) in the intracellular. GTP diphosphohydrolase (diphosphate-forming) (EC 3.5.4.25, 3.6.1.19, 3.6.1.55, 3.6.1.8, 3.6.1.9), encoded by SPN994038_16430.
- H(+) + diphosphate(3-) + 5'-xanthylate(2-) ⇌ XTP(3-) + H2O in the intracellular. XTP pyrophosphohydrolase (EC 3.6.1.-, 3.6.1.19), encoded by SPN994038_16430.
- dITP + H2O ⇌ H(+) + diphosphate(3-) + dIMP in the intracellular. 2'-Deoxyinosine-5'-triphosphate pyrophosphohydrolase (EC 3.6.1.-, 3.6.1.19), encoded by SPN994038_16430.
- 5-phosphoribosyl diphosphate + 5-amino-4-imidazolecarboxyamide ⇌ diphosphate(3-) + 5-amino-1-(5-phospho-D-ribosyl)imidazole-4-carboxamide(2-) in the intracellular. 1-(5'-Phosphoribosyl)-5-amino-4-imidazolecarboxamide:pyrophosphate phosphoribosyltransferase (EC 2.4.2.7), encoded by SPN994038_13740.
- (2S)-2-[5-amino-1-(5-O-phosphonato-beta-D-ribosyl)imidazole-4-carboxamido]succinate ⇌ 5-amino-1-(5-phospho-D-ribosyl)imidazole-4-carboxamide(2-) + fumarate(2-) in the intracellular. 1-(5'-Phosphoribosyl)-5-amino-4-(N-succinocarboxamide)-imidazole AMP-lyase (EC 4.3.2.2), encoded by SPN994038_01000.
- H(+) + GTP + ADP ⇌ ATP + GDP(2-) in the intracellular. ATP:GDP phosphotransferase (EC 2.7.4.6, 2.7.4.8), encoded by SPN994038_17120 or SPN994038_07940.
- H(+) + AMP + 5-phosphoribosyl diphosphate ⇌ ATP + D-ribose 5-phosphate in the intracellular. ATP:D-ribose-5-phosphate diphosphotransferase (EC 2.7.6.1), encoded by SPN994038_00730 or SPN994038_09930.
- alpha-D-ribose 1-phosphate(2-) ⇌ D-ribose 5-phosphate in the intracellular. D-Ribose 1,5-phosphomutase (EC 5.4.2.2, 5.4.2.7), encoded by SPN994038_07330 or SPN994038_12990.
- H2O + ADP-D-ribose ⇌ 2 H(+) + AMP + D-ribose 5-phosphate in the intracellular. ADP-ribose ribophosphohydrolase (EC 3.6.1.-, 3.6.1.13, 3.6.1.21, 3.6.1.53), encoded by SPN994038_08790.
- H(+) + (2S)-2-[5-amino-1-(5-O-phosphonato-beta-D-ribosyl)imidazole-4-carboxamido]succinate + ADP + phosphate ⇌ ATP + L-aspartate(1-) + 5-amino-1-(5-phosphonato-D-ribosyl)imidazole-4-carboxylate in the intracellular. 1-(5-Phosphoribosyl)-5-amino-4-carboxyimidazole:L-aspartate ligase (ADP-forming) (EC 6.3.2.6), encoded by SPN994038_00890.
- 5-amino-1-(5-phosphonato-D-ribosyl)imidazole-4-carboxylate ⇌ 5-carboxylatoamino-1-(5-O-phosphonato-D-ribosyl)imidazole(3-) in the intracellular. 5-carboxyamino-1-(5-phospho-D-ribosyl)imidazole carboxymutase (EC 5.4.99.18), encoded by SPN994038_00970.
- ATP + ADP ⇌ ATP + ADP in the intracellular. ATP:ADP phosphatransferase (EC 2.4.2.12, 2.7.4.6, 3.6.4.10), encoded by SPN994038_17120 or SPN994038_07940.
- AMP + ATP ⇌ 2 ADP in the intracellular. ATP:AMP phosphotransferase (EC 2.7.4.3), encoded by SPN994038_02470.
- hypoxanthine + 2-deoxy-alpha-D-ribose 1-phosphate(2-) ⇌ phosphate + 2'-deoxyinosine in the intracellular. Deoxyinosine:orthophosphate ribosyltransferase (EC 2.4.2.1, 2.4.2.4), encoded by SPN994038_07350 or SPN994038_07370.
- H(+) + ATP + IDP ⇌ ITP(3-) + ADP in the intracellular. ATP:IDP phosphotransferase (EC 2.7.4.6), encoded by SPN994038_17120.
- adenosine + phosphate ⇌ adenine + alpha-D-ribose 1-phosphate(2-) in the intracellular. Adenosine:phosphate alpha-D-ribosyltransferase (EC 2.4.2.1, 2.4.2.28), encoded by SPN994038_07350 or SPN994038_07370.
- adenine + 2-deoxy-alpha-D-ribose 1-phosphate(2-) ⇌ 2'-deoxyadenosine + phosphate in the intracellular. Deoxyadenosine:orthophosphate ribosyltransferase (EC 2.4.2.1, 2.4.2.4), encoded by SPN994038_07350 or SPN994038_07370.
- H2O + adenosine ⇌ adenine + beta-D-ribose in the intracellular. Adenosine ribohydrolase (EC 3.2.2.1, 3.2.2.7, 3.2.2.8), encoded by SPN994038_07350 or SPN994038_07370.
- 9H-xanthine + alpha-D-ribose 1-phosphate(2-) ⇌ xanthosine + phosphate in the intracellular. Xanthosine:orthophosphate ribosyltransferase (EC 2.4.2.-, 2.4.2.1), encoded by SPN994038_07350 or SPN994038_07370.
- hypoxanthine + alpha-D-ribose 1-phosphate(2-) ⇌ inosine + phosphate in the intracellular. inosine:phosphate alpha-D-ribosyltransferase (EC 2.4.2.1, 2.4.2.15, 2.4.2.44), encoded by SPN994038_07350 or SPN994038_07370.
- guanine + alpha-D-ribose 1-phosphate(2-) ⇌ guanosine + phosphate in the intracellular. guanosine:phosphate alpha-D-ribosyltransferase (EC 2.4.2.1, 2.4.2.15), encoded by SPN994038_07350 or SPN994038_07370.
- guanine + 2-deoxy-alpha-D-ribose 1-phosphate(2-) ⇌ 2'-deoxyguanosine + phosphate in the intracellular. Deoxyguanosine:orthophosphate ribosyltransferase (EC 2.4.2.1, 2.4.2.4), encoded by SPN994038_07350 or SPN994038_07370.
- H(+) + AMP + guanosine 3'-diphosphate 5'-triphosphate ⇌ ATP + GTP in the intracellular. ATP:GTP 3'-diphosphotransferase (EC 2.7.6.5), encoded by SPN994038_09950 or SPN994038_14300.
- dIDP + ATP ⇌ dITP + ADP in the intracellular. ATP:dIDP phosphotransferase (EC 2.7.4.6), encoded by SPN994038_17120.

Genes: SPN994038_07940, SPN994038_17120, SPN994038_00730, SPN994038_09930, SPN994038_07330, SPN994038_12990, SPN994038_10490, SPN994038_10500, SPN994038_00910, SPN994038_00960, SPN994038_00930, SPN994038_00950, SPN994038_10880, SPN994038_00920, SPN994038_01000, SPN994038_00890, SPN994038_05300, SPN994038_02510, SPN994038_04500, SPN994038_15150, SPN994038_17130, SPN994038_17140, SPN994038_02200, SPN994038_00020, SPN994038_00190, SPN994038_00770, SPN994038_02860, SPN994038_06820, SPN994038_07650, SPN994038_07920, SPN994038_08270, SPN994038_08830, SPN994038_02470, SPN994038_00170, SPN994038_13740, SPN994038_07350, SPN994038_07370, SPN994038_11070, SPN994038_19620, SPN994038_12590, SPN994038_00120, SPN994038_16120, SPN994038_15160, SPN994038_09950, SPN994038_14300, SPN994038_00900, SPN994038_16430, SPN994038_08790, SPN994038_18890, SPN994038_00980, SPN994038_00970